# De Novo Triacylglycerol Biosynthesis TG(19:0/i-21:0/21:0) (SMP0033523, PW034425)

Organism: Homo sapiens
Category: Metabolite Pathway / Metabolic

## Summary
A triglyceride (TG, triacylglycerol, TAG, or triacylglyceride) is an ester derived from glycerol and three fatty acids. Triglycerides are the main constituents of body fat in humans and other animals, as well as vegetable fat. They are also present in the blood to enable the bidirectional transference of adipose fat and blood glucose from the liver, and are a major component of human skin oils. (Wikipedia) De novo biosynthesis of triglycerides is also known as the phosphatidic acid pathway, and it is mainly associated with the liver and adipose tissue. All membrane-localized enzymes are coloured dark green in the image. First, dihydroxyacetone phosphate (or glycerone phosphate) from glycolysis is used by the cytosolic enzyme glycerol-3-phosphate dehydrogenase [NAD(+)] to synthesize sn-glycerol 3-phosphate. Second, the mitochondrial outer membrane enzyme glycerol-3-phosphate acyltransferase esterifies an acyl-group to the sn-1 position of sn-glycerol 3-phosphate to form 1-acyl-sn-glycerol 3-phosphate (lysophosphatidic acid or LPA). The next three steps are localized to the endoplasmic reticulum membrane. The enzyme 1-acyl-sn-glycerol-3-phosphate acyltransferase converts LPA into phosphatidic acid (1,2-diacyl-sn-glycerol 3-phosphate) by esterifying an acyl-group to the sn-2 position of the glycerol backbone. Next, magnesium-dependent phosphatidate phosphatase catalyzes the conversion of phosphatidic acid into diacylglycerol. Last, the enzyme diacylglycerol O-acyltransferase synthesizes triacylglycerol from diacylglycerol and a fatty acyl-CoA.

## Reactions and transport
1. NADH + Dihydroxyacetone phosphate + Hydrogen Ion => NAD + Glycerol 3-phosphate; catalyst: Glycerol-3-phosphate dehydrogenase [NAD(+)], cytoplasmic (GPD1)
2. Nonadecanoyl-CoA + Glycerol 3-phosphate => Coenzyme A + LPA(19:0/0:0); catalyst: Glycerol-3-phosphate acyltransferase 1, mitochondrial (GPAM)
3. Isoheneicosanoyl-CoA + LPA(19:0/0:0) => Coenzyme A + PA(19:0/i-21:0); catalyst: 1-acyl-sn-glycerol-3-phosphate acyltransferase alpha (AGPAT1)
4. Water + PA(19:0/i-21:0) => DG(19:0/i-21:0/0:0) + Phosphate; catalyst: Phosphatidate phosphatase LPIN1 (LPIN1)
5. Heneicosanoyl-CoA + DG(19:0/i-21:0/0:0) => Coenzyme A + TG(19:0/i-21:0/21:0); catalyst: Diacylglycerol O-acyltransferase 1 (DGAT1)

## Linked pathways
Glycolysis via Dihydroxyacetone phosphate

## Proteins
Glycerol-3-phosphate acyltransferase 1, mitochondrial (GPAM, Q9HCL2); Glycerol-3-phosphate dehydrogenase [NAD(+)], cytoplasmic (GPD1, P21695); 1-acyl-sn-glycerol-3-phosphate acyltransferase alpha (AGPAT1, Q99943); Diacylglycerol O-acyltransferase 1 (DGAT1, O75907); Phosphatidate phosphatase LPIN1 (LPIN1, Q14693)

## Metabolites
Coenzyme A; DG(19:0/i-21:0/0:0); Dihydroxyacetone phosphate; Glycerol 3-phosphate; Heneicosanoyl-CoA; Hydrogen Ion; Isoheneicosanoyl-CoA; LPA(19:0/0:0); NAD; NADH; Nonadecanoyl-CoA; PA(19:0/i-21:0); Phosphate; TG(19:0/i-21:0/21:0); Water

## References
PMID 18238778, PMID 21873652, PMID 16214399, PMID 8944226, PMID 24549054, PMID 7772607, PMID 14702039, PMID 17974005